A KEGG organism pathway
Organism: Agrococcus phoenicis (Prokaryotes > Bacteria > Actinomycetota > Agrococcus)
The steps and any description are KEGG's general ones. This genome's genes are matched to them by orthology.
Only part of this genome's gene assignments is listed here.

[Reactions]
* N-Acetyl-L-glutamate 5-phosphate => N-Acetyl-L-glutamate 5-semialdehyde. N-Acetyl-L-glutamate 5-semialdehyde + Orthophosphate + NADP+ <=> N-Acetyl-L-glutamate 5-phosphate + NADPH + H+ (R03443, EC 1.2.1.38). Catalysed by N-acetyl-gamma-glutamyl-phosphate reductase: argC (AA0Z99_07010).
* 2-Oxoglutarate => Succinyl-CoA. 2-Oxoglutarate + CoA + NAD+ <=> Succinyl-CoA + CO2 + NADH + H+ (R08549, EC 1.2.1.105). Catalysed by dihydrolipoyl dehydrogenase: lpdA (AA0Z99_04205).
* 2-Oxoadipate => Glutaryl-CoA. 2-Oxoadipate + CoA + NAD+ <=> Glutaryl-CoA + CO2 + NADH + H+ (R01933, EC 1.2.1.-). Catalysed by dihydrolipoyl dehydrogenase: lpdA.
* Pyruvate => Acetyl-CoA. Pyruvate + CoA + NAD+ <=> Acetyl-CoA + CO2 + NADH + H+ (R00209, EC 1.2.1.104). Catalysed by dihydrolipoyl dehydrogenase: lpdA.
* 3-Methyl-2-oxobutanoic acid => 2-Methylpropanoyl-CoA. 3-Methyl-2-oxobutanoic acid + CoA + NAD+ <=> 2-Methylpropanoyl-CoA + CO2 + NADH + H+ (R01210, EC 1.2.1.25). Catalysed by dihydrolipoyl dehydrogenase: lpdA.
* (S)-3-Methyl-2-oxopentanoic acid => (S)-2-Methylbutanoyl-CoA. (S)-3-Methyl-2-oxopentanoic acid + CoA + NAD+ <=> (S)-2-Methylbutanoyl-CoA + CO2 + NADH + H+ (R03171, EC 1.2.1.25). Catalysed by dihydrolipoyl dehydrogenase: lpdA.
* 4-Methyl-2-oxopentanoate => 3-Methylbutanoyl-CoA. 4-Methyl-2-oxopentanoate + CoA + NAD+ <=> 3-Methylbutanoyl-CoA + CO2 + NADH + H+ (R01651, EC 1.2.1.25). Catalysed by dihydrolipoyl dehydrogenase: lpdA.

Name of this pathway: 2-Oxocarboxylic acid metabolism - Agrococcus phoenicis
KEGG pathway aphn01210
Class: Pathway map
